Pathway: Carbon metabolism - Lepisosteus oculatus (spotted gar)
KEGG pathway loc01200
Organism: Lepisosteus oculatus (spotted gar) (Eukaryotes > Animals > Fishes > other Actinopterygii)
Genes are placed on KEGG's reference pathway by orthology. The organism may not use every step.
Class: Pathway map

Carbon metabolism is the most basic aspect of life. This map presents an overall view of central carbon metabolism, where the number of carbons is shown for each compound denoted by a circle, excluding a cofactor (CoA, CoM, THF, or THMPT) that is replaced by an asterisk. The map contains carbon utilization pathways of glycolysis (map00010), pentose phosphate pathway (map00030), and citrate cycle (map00020), and six known carbon fixation pathways (map00710 and map00720) as well as some pathways of methane metabolism (map00680). The six carbon fixation pathways are: (1) reductive pentose phosphate cycle (Calvin cycle) in plants and cyanobacteria that perform oxygenic photosynthesis, (2) reductive citrate cycle in photosynthetic green sulfur bacteria and some chemolithoautotrophs, (3) 3-hydroxypropionate bi-cycle in photosynthetic green nonsulfur bacteria, two variants of 4-hydroxybutyrate pathways in Crenarchaeota called (4) hydroxypropionate-hydroxybutyrate cycle and (5) dicarboxylate-hydroxybutyrate cycle, and (6) reductive acetyl-CoA pathway in methanogenic bacteria.

## Pentose phosphate pathway (Pentose phosphate cycle) (module M00004, complete in this genome)
(1) beta-D-Glucose 6-phosphate => D-Glucono-1,5-lactone 6-phosphate. beta-D-Glucose 6-phosphate + NADP+ <=> D-Glucono-1,5-lactone 6-phosphate + NADPH + H+ (R02736, EC 1.1.1.363, 1.1.1.49). Catalysed by glucose-6-phosphate 1-dehydrogenase: g6pd (102683018); hexose-6-phosphate dehydrogenase: h6pd (102696021). Alternatively: beta-D-Glucose 6-phosphate + NAD+ <=> D-Glucono-1,5-lactone 6-phosphate + NADH + H+ (R10907, EC 1.1.1.363). Catalysed by glucose-6-phosphate 1-dehydrogenase: g6pd.
(2) D-Glucono-1,5-lactone 6-phosphate => 6-Phospho-D-gluconate. D-Glucono-1,5-lactone 6-phosphate + H2O <=> 6-Phospho-D-gluconate (R02035, EC 3.1.1.31). Catalysed by 6-phosphogluconolactonase: pgls (102697159); hexose-6-phosphate dehydrogenase: h6pd.
(3) 6-Phospho-D-gluconate => D-Ribulose 5-phosphate. 6-Phospho-D-gluconate + NADP+ <=> D-Ribulose 5-phosphate + CO2 + NADPH + H+ (R01528, EC 1.1.1.44). Catalysed by 6-phosphogluconate dehydrogenase: pgd (102694256). Alternatively: 6-Phospho-D-gluconate + NAD+ <=> D-Ribulose 5-phosphate + CO2 + NADH + H+ (R10221, EC 1.1.1.343). Catalysed by 6-phosphogluconate dehydrogenase: pgd.
(4) D-Ribulose 5-phosphate <=> D-Xylulose 5-phosphate (R01529, EC 5.1.3.1). Catalysed by ribulose-phosphate 3-epimerase: rpe (102698639).
(5) From the product of step 3: D-Ribulose 5-phosphate <=> D-Ribose 5-phosphate. D-Ribose 5-phosphate <=> D-Ribulose 5-phosphate (R01056, EC 5.3.1.6). Catalysed by ribose 5-phosphate isomerase A: rpia (102689108).
(6) D-Ribose 5-phosphate + D-Xylulose 5-phosphate <=> Sedoheptulose 7-phosphate + D-Glyceraldehyde 3-phosphate. Sedoheptulose 7-phosphate + D-Glyceraldehyde 3-phosphate <=> D-Ribose 5-phosphate + D-Xylulose 5-phosphate (R01641, EC 2.2.1.1). Catalysed by transketolase: tkta (102693887), tktb (102696691).
(7) Sedoheptulose 7-phosphate + D-Glyceraldehyde 3-phosphate <=> D-Erythrose 4-phosphate + D-Fructose 6-phosphate (R08575, EC 2.2.1.2). Catalysed by transaldolase: taldo1 (102693532).
(8) D-Erythrose 4-phosphate + D-Xylulose 5-phosphate <=> D-Fructose 6-phosphate + D-Glyceraldehyde 3-phosphate. D-Fructose 6-phosphate + D-Glyceraldehyde 3-phosphate <=> D-Erythrose 4-phosphate + D-Xylulose 5-phosphate (R01067, EC 2.2.1.1). Catalysed by transketolase: tkta, tktb.
(9) D-Fructose 6-phosphate <=> alpha-D-Glucose 6-phosphate. alpha-D-Glucose 6-phosphate <=> D-Fructose 6-phosphate (R13199, EC 5.3.1.9). Catalysed by glucose-6-phosphate isomerase: gpib (102692516).
(10) alpha-D-Glucose 6-phosphate <=> beta-D-Glucose 6-phosphate (R02739, EC 5.3.1.9). Catalysed by glucose-6-phosphate isomerase: gpib.

## Glycolysis (Embden-Meyerhof pathway), glucose => pyruvate (module M00001, complete in this genome)
(1) alpha-D-Glucose => alpha-D-Glucose 6-phosphate. ATP + alpha-D-Glucose <=> ADP + alpha-D-Glucose 6-phosphate (R01786, EC 2.7.1.1, 2.7.1.2). Catalysed by hexokinase: hk3 (102687490), hkdc1 (102687955), hk1 (102695978), hk2 (102698058); glucokinase: gck (102694132). Alternatively: alpha-D-Glucose + ADP <=> alpha-D-Glucose 6-phosphate + AMP (R09085, EC 2.7.1.147). Catalysed by ADP-dependent glucokinase: adpgk (102687542), adpgk2 (102692797).
(2) alpha-D-Glucose 6-phosphate <=> D-Fructose 6-phosphate. Reaction R13199 (gpib), as in step 9 of module M00004.
(3) D-Fructose 6-phosphate => D-Fructose 1,6-bisphosphate. ATP + D-Fructose 6-phosphate <=> ADP + D-Fructose 1,6-bisphosphate (R00756, EC 2.7.1.11). Catalysed by 6-phosphofructokinase 1: pfklb (102684348), pfkmb (102697353), pfkpb (102697894).
(4) D-Fructose 1,6-bisphosphate <=> Glycerone phosphate + D-Glyceraldehyde 3-phosphate (R01068, EC 4.1.2.13). Catalysed by fructose-bisphosphate aldolase, class I: aldob (102690209), aldoc (102690563).
(5) Glycerone phosphate <=> D-Glyceraldehyde 3-phosphate. D-Glyceraldehyde 3-phosphate <=> Glycerone phosphate (R01015, EC 5.3.1.1). Catalysed by triosephosphate isomerase (TIM): tpi1b (102699258).
(6) D-Glyceraldehyde 3-phosphate <=> 3-Phospho-D-glyceroyl phosphate. D-Glyceraldehyde 3-phosphate + Orthophosphate + NAD+ <=> 3-Phospho-D-glyceroyl phosphate + NADH + H+ (R01061, EC 1.2.1.12). Catalysed by glyceraldehyde 3-phosphate dehydrogenase (phosphorylating): gapdh (102697075).
(7) 3-Phospho-D-glyceroyl phosphate <=> 3-Phospho-D-glycerate. ATP + 3-Phospho-D-glycerate <=> ADP + 3-Phospho-D-glyceroyl phosphate (R01512, EC 2.7.2.3). Catalysed by phosphoglycerate kinase: pgk1 (102693017).
(8) 3-Phospho-D-glycerate <=> 2-Phospho-D-glycerate. 2-Phospho-D-glycerate <=> 3-Phospho-D-glycerate (R01518, EC 5.4.2.11). Catalysed by 2,3-bisphosphoglycerate-dependent phosphoglycerate mutase: pgam2 (102682955).
(9) 2-Phospho-D-glycerate <=> Phosphoenolpyruvate. 2-Phospho-D-glycerate <=> Phosphoenolpyruvate + H2O (R00658, EC 4.2.1.11). Catalysed by enolase 1/2/3: eno1a (102691514), eno3 (102697601), 102698052; enolase 4: eno4 (102691796).
(10) Phosphoenolpyruvate => Pyruvate. ATP + Pyruvate <=> ADP + Phosphoenolpyruvate (R00200, EC 2.7.1.40). Catalysed by pyruvate kinase: pklr (102683353), pkma (102698537).

## Citrate cycle (TCA cycle, Krebs cycle) (module M00009, complete in this genome)
(1) Acetyl-CoA + Oxaloacetate <=> Citrate. Citrate + CoA <=> Acetyl-CoA + H2O + Oxaloacetate (R00351, EC 2.3.3.1). Catalysed by citrate synthase: cs (102689050).
(2) Citrate => Isocitrate. Citrate <=> cis-Aconitate + H2O (R01325, EC 4.2.1.3). Catalysed by aconitate hydratase: aco1 (102686058), aco2 (102696862). Then: Isocitrate <=> cis-Aconitate + H2O (R01900, EC 4.2.1.3). Catalysed by aconitate hydratase: aco1, aco2. Alternatively: Citrate <=> Isocitrate (R01324, EC 4.2.1.3). Catalysed by aconitate hydratase: aco1, aco2.
(3) Isocitrate => 2-Oxoglutarate. Isocitrate + NADP+ <=> Oxalosuccinate + NADPH + H+ (R01899, EC 1.1.1.42). Catalysed by isocitrate dehydrogenase: idh2 (102682765), idh1 (102697048). Then: Oxalosuccinate <=> 2-Oxoglutarate + CO2 (R00268, EC 1.1.1.42). Catalysed by isocitrate dehydrogenase: idh2, idh1. Alternatively: Isocitrate + NADP+ <=> 2-Oxoglutarate + CO2 + NADPH + H+ (R00267, EC 1.1.1.42). Catalysed by isocitrate dehydrogenase: idh2, idh1. Alternatively: Isocitrate + NAD+ <=> 2-Oxoglutarate + CO2 + NADH + H+ (R00709, EC 1.1.1.41). Catalysed by isocitrate dehydrogenase (NAD+): idh3a (102692881), idh3g (102695180), idh3b (102699003).
(4) 2-Oxoglutarate + Enzyme N6-(lipoyl)lysine => [Dihydrolipoyllysine-residue succinyltransferase] S-succinyldihydrolipoyllysine. 2-Oxoglutarate + Thiamin diphosphate <=> 3-Carboxy-1-hydroxypropyl-ThPP + CO2 (R00621, EC 1.2.4.2). Catalysed by 2-oxoglutarate dehydrogenase E1 component: ogdhb (102685784). Then: 3-Carboxy-1-hydroxypropyl-ThPP + Enzyme N6-(lipoyl)lysine <=> [Dihydrolipoyllysine-residue succinyltransferase] S-succinyldihydrolipoyllysine + Thiamin diphosphate (R03316, EC 1.2.4.2). Catalysed by 2-oxoglutarate dehydrogenase E1 component: ogdhb. Alternatively: 2-Oxoglutarate + Enzyme N6-(lipoyl)lysine <=> [Dihydrolipoyllysine-residue succinyltransferase] S-succinyldihydrolipoyllysine + CO2 (R01700, EC 1.2.4.2). Catalysed by 2-oxoglutarate dehydrogenase E1 component: ogdhb.
(5) [Dihydrolipoyllysine-residue succinyltransferase] S-succinyldihydrolipoyllysine => Succinyl-CoA + Enzyme N6-(dihydrolipoyl)lysine. Succinyl-CoA + Enzyme N6-(dihydrolipoyl)lysine <=> CoA + [Dihydrolipoyllysine-residue succinyltransferase] S-succinyldihydrolipoyllysine (R02570, EC 2.3.1.61). Catalysed by 2-oxoglutarate dehydrogenase E2 component (dihydrolipoamide succinyltransferase): dlst (102687762).
(6) Enzyme N6-(dihydrolipoyl)lysine => Enzyme N6-(lipoyl)lysine. Enzyme N6-(dihydrolipoyl)lysine + NAD+ <=> Enzyme N6-(lipoyl)lysine + NADH + H+ (R07618, EC 1.8.1.4). Catalysed by dihydrolipoyl dehydrogenase: dldh (102692412).
(7) Succinyl-CoA <=> Succinate. GTP + Succinate + CoA <=> GDP + Orthophosphate + Succinyl-CoA (R00432, EC 6.2.1.4). Catalysed by succinyl-CoA synthetase alpha subunit: suclg1 (102690930); succinyl-CoA synthetase beta subunit: sucla2 (102696673), suclg2 (102697680). Alternatively: ITP + Succinate + CoA <=> IDP + Orthophosphate + Succinyl-CoA (R00727, EC 6.2.1.4). Catalysed by succinyl-CoA synthetase alpha subunit: suclg1; succinyl-CoA synthetase beta subunit: sucla2, suclg2.
(8) Succinate <=> Fumarate. Quinone + Succinate <=> Hydroquinone + Fumarate (R02164, EC 1.3.5.1). Catalysed by succinate dehydrogenase (ubiquinone) flavoprotein subunit: sdha (102689821); succinate dehydrogenase (ubiquinone) iron-sulfur subunit: sdhb (102684891); succinate dehydrogenase (ubiquinone) cytochrome b560 subunit: 102684697, sdhc (102689788); succinate dehydrogenase (ubiquinone) membrane anchor subunit: sdhdb (102691577).
(9) Fumarate <=> (S)-Malate. (S)-Malate <=> Fumarate + H2O (R01082, EC 4.2.1.2). Catalysed by fumarate hydratase, class II: fh (102696406).
(10) (S)-Malate <=> Oxaloacetate. (S)-Malate + NAD+ <=> Oxaloacetate + NADH + H+ (R00342, EC 1.1.1.37). Catalysed by malate dehydrogenase: mdh1ab (102697061); malate dehydrogenase: mdh2 (102688410).

## Serine biosynthesis, glycerate-3P => serine (module M00020, complete in this genome)
(1) 3-Phospho-D-glycerate => 3-Phosphonooxypyruvate. 3-Phospho-D-glycerate + NAD+ <=> 3-Phosphonooxypyruvate + NADH + H+ (R01513, EC 1.1.1.95). Catalysed by D-3-phosphoglycerate dehydrogenase / 2-oxoglutarate reductase: phgdh (102692497).
(2) 3-Phosphonooxypyruvate => O-Phospho-L-serine. O-Phospho-L-serine + 2-Oxoglutarate <=> 3-Phosphonooxypyruvate + L-Glutamate (R04173, EC 2.6.1.52). Catalysed by phosphoserine aminotransferase: psat1 (102692184).
(3) O-Phospho-L-serine => L-Serine. O-Phospho-L-serine + H2O <=> L-Serine + Orthophosphate (R00582, EC 3.1.3.3). Catalysed by phosphoserine phosphatase: psph (102695365).

## Propanoyl-CoA metabolism, propanoyl-CoA => succinyl-CoA (module M00741, complete in this genome)
(1) Propanoyl-CoA => (S)-Methylmalonyl-CoA. ATP + Propanoyl-CoA + HCO3- <=> ADP + Orthophosphate + (S)-Methylmalonyl-CoA (R01859, EC 6.4.1.3). Catalysed by propionyl-CoA carboxylase alpha subunit: pcca (102696342); propionyl-CoA carboxylase beta subunit: pccb (102690697).
(2) (S)-Methylmalonyl-CoA => (R)-Methylmalonyl-CoA. (R)-Methylmalonyl-CoA <=> (S)-Methylmalonyl-CoA (R02765, EC 5.1.99.1). Catalysed by methylmalonyl-CoA/ethylmalonyl-CoA epimerase: mcee (102690119).
(3) (R)-Methylmalonyl-CoA <=> Succinyl-CoA (R00833, EC 5.4.99.2). Catalysed by methylmalonyl-CoA mutase: mmut (102690985).

## Reductive pentose phosphate cycle (Calvin cycle) (module M00165, partly present)
(1) CO2 + D-Ribulose 1,5-bisphosphate => 3-Phospho-D-glycerate. Reaction R00024. No gene is listed for this step.
(2) 3-Phospho-D-glycerate <=> 3-Phospho-D-glyceroyl phosphate. Reaction R01512 (pgk1), as in step 7 of module M00001.
(3) 3-Phospho-D-glyceroyl phosphate <=> D-Glyceraldehyde 3-phosphate. Reaction R01061 (gapdh), as in step 6 of module M00001.
(4) D-Glyceraldehyde 3-phosphate <=> Glycerone phosphate. Reaction R01015 (tpi1b), as in step 5 of module M00001.
(5) D-Glyceraldehyde 3-phosphate + Glycerone phosphate <=> D-Fructose 1,6-bisphosphate. Reaction R01068 (aldob, aldoc), as in step 4 of module M00001.
(6) D-Fructose 1,6-bisphosphate => D-Fructose 6-phosphate. D-Fructose 1,6-bisphosphate + H2O <=> D-Fructose 6-phosphate + Orthophosphate (R00762, EC 3.1.3.11). Catalysed by fructose-1,6-bisphosphatase I: 102682959, 102683163.
(7) D-Fructose 6-phosphate + D-Glyceraldehyde 3-phosphate <=> D-Erythrose 4-phosphate + D-Xylulose 5-phosphate. Reaction R01067 (tkta, tktb), as in step 8 of module M00004.
(8) D-Erythrose 4-phosphate + Glycerone phosphate => Sedoheptulose 1,7-bisphosphate. Sedoheptulose 1,7-bisphosphate <=> Glycerone phosphate + D-Erythrose 4-phosphate (R01829, EC 4.1.2.13). Catalysed by fructose-bisphosphate aldolase, class I: aldob, aldoc.
(9) From the product of step 7: D-Erythrose 4-phosphate + D-Fructose 6-phosphate <=> Sedoheptulose 7-phosphate + D-Glyceraldehyde 3-phosphate. Reaction R08575 (taldo1), as in step 7 of module M00004.
(10) From the product of step 8: Sedoheptulose 1,7-bisphosphate => Sedoheptulose 7-phosphate. Reaction R01845. No gene is listed for this step.
(11) Sedoheptulose 7-phosphate + D-Glyceraldehyde 3-phosphate <=> D-Ribose 5-phosphate + D-Xylulose 5-phosphate. Reaction R01641 (tkta, tktb), as in step 6 of module M00004.
(12) D-Ribose 5-phosphate <=> D-Ribulose 5-phosphate. Reaction R01056 (rpia), as in step 5 of module M00004.
(13) From the product of step 11: D-Xylulose 5-phosphate <=> D-Ribulose 5-phosphate. Reaction R01529 (rpe), as in step 4 of module M00004.
(14) D-Ribulose 5-phosphate => D-Ribulose 1,5-bisphosphate. Reaction R01523. No gene is listed for this step.

## Photorespiration (module M00532, partly present)
(1) D-Ribulose 1,5-bisphosphate => 2-Phosphoglycolate + 3-Phospho-D-glycerate. Reaction R03140. No gene is listed for this step.
(2) 2-Phosphoglycolate => Glycolate. 2-Phosphoglycolate + H2O <=> Glycolate + Orthophosphate (R01334, EC 3.1.3.18). Catalysed by phosphoglycolate phosphatase: pgp (102688528).
(3) Glycolate + Oxygen <=> Glyoxylate + Hydrogen peroxide (R00475, EC 1.1.3.15). Catalysed by (S)-2-hydroxy-acid oxidase: hao1 (102682550), hao2 (102690763).
(4) Hydrogen peroxide => Oxygen. 2 Hydrogen peroxide <=> Oxygen + 2 H2O (R00009, EC 1.11.1.6). Catalysed by catalase: cat (102698178).
(5) From the product of step 3: Glyoxylate + L-Glutamate => 2-Oxoglutarate + Glycine. Glycine + 2-Oxoglutarate <=> Glyoxylate + L-Glutamate (R00372, EC 2.6.1.44). Catalysed by alanine-glyoxylate transaminase / (R)-3-amino-2-methylpropionate-pyruvate transaminase: agxt2 (102682826); alanine-glyoxylate transaminase / serine-glyoxylate transaminase / serine-pyruvate transaminase: agxta (102686638).
* Alternative to step 5: Glyoxylate => Glycine. L-Alanine + Glyoxylate <=> Pyruvate + Glycine (R00369, EC 2.6.1.44). Catalysed by alanine-glyoxylate transaminase / (R)-3-amino-2-methylpropionate-pyruvate transaminase: agxt2; alanine-glyoxylate transaminase / serine-glyoxylate transaminase / serine-pyruvate transaminase: agxta.
(6) Glycine => L-Serine. 5,10-Methylenetetrahydrofolate + Glycine + H2O <=> Tetrahydrofolate + L-Serine (R00945, EC 2.1.2.1). Catalysed by glycine hydroxymethyltransferase: shmt2 (102685440), shmt1 (102697317).
(7) L-Serine + Glyoxylate <=> Hydroxypyruvate + Glycine (R00588, EC 2.6.1.45). Catalysed by alanine-glyoxylate transaminase / serine-glyoxylate transaminase / serine-pyruvate transaminase: agxta.
(8) Hydroxypyruvate => D-Glycerate. Reaction R01388 or R01392. No gene is listed for this step.
(9) D-Glycerate => 3-Phospho-D-glycerate. Reaction R01514. No gene is listed for this step.
(10) From the product of step 7: Glycine => Ammonia. Glycine + Tetrahydrofolate + NAD+ <=> 5,10-Methylenetetrahydrofolate + Ammonia + CO2 + NADH + H+ (R01221, EC 1.4.1.27). Catalysed by glycine cleavage system P protein (glycine dehydrogenase): gldc (102686049); dihydrolipoyl dehydrogenase: dldh; glycine cleavage system H protein: gcshb (102697265).

## Malonate semialdehyde pathway, propanoyl-CoA => acetyl-CoA (module M00013, partly present)
(1) Propanoyl-CoA => Propenoyl-CoA. Electron-transferring flavoprotein + Propanoyl-CoA <=> Reduced electron-transferring flavoprotein + Propenoyl-CoA (R04432, EC 1.3.8.1). Catalysed by butyryl-CoA dehydrogenase: acads (102695104). Alternatively: Propanoyl-CoA + Oxygen <=> Propenoyl-CoA + Hydrogen peroxide (R12356, EC 1.3.3.6). Catalysed by acyl-CoA oxidase: acox3 (102697801), acox1 (102699153).
(2) Propenoyl-CoA => 3-Hydroxypropionyl-CoA. 3-Hydroxypropionyl-CoA <=> Propenoyl-CoA + H2O (R03045, EC 4.2.1.17). Catalysed by enoyl-CoA hydratase: echs1 (102693748).
(3) 3-Hydroxypropionyl-CoA => 3-Hydroxypropanoate. 3-Hydroxypropanoate + CoA <=> 3-Hydroxypropionyl-CoA + H2O (R03158, EC 3.1.2.4). Catalysed by 3-hydroxyisobutyryl-CoA hydrolase: hibch (102696002).
(4) 3-Hydroxypropanoate => 3-Oxopropanoate. Reaction R01608. No gene is listed for this step.
(5) 3-Oxopropanoate => Acetyl-CoA. 3-Oxopropanoate + CoA + NAD+ <=> Acetyl-CoA + CO2 + NADH + H+ (R00705, EC 1.2.1.18, 1.2.1.27). Catalysed by malonate-semialdehyde dehydrogenase (acetylating) / methylmalonate-semialdehyde dehydrogenase: aldh6a1 (102693694). Alternatively: 3-Oxopropanoate + CoA + NADP+ <=> Acetyl-CoA + CO2 + NADPH + H+ (R00706, EC 1.2.1.18). Catalysed by malonate-semialdehyde dehydrogenase (acetylating) / methylmalonate-semialdehyde dehydrogenase: aldh6a1.

## C4-dicarboxylic acid cycle, NAD - malic enzyme type (module M00171, partly present)
(1) Phosphoenolpyruvate => Oxaloacetate. Reaction R00345. No gene is listed for this step.
(2) Oxaloacetate <=> L-Aspartate. L-Aspartate + 2-Oxoglutarate <=> Oxaloacetate + L-Glutamate (R00355, EC 2.6.1.1). Catalysed by aspartate aminotransferase, cytoplasmic: got1l1 (102689506), got1 (102695390); aspartate aminotransferase, mitochondrial: got2a (102685362).
(3) L-Aspartate <=> Oxaloacetate. Reaction R00355 (got1l1, got1, got2a), as in step 2 of module M00171.
(4) Oxaloacetate <=> (S)-Malate. Reaction R00342 (mdh1ab, mdh2), as in step 10 of module M00009.
(5) (S)-Malate <=> Pyruvate. (S)-Malate + NAD+ <=> Pyruvate + CO2 + NADH + H+ (R00214, EC 1.1.1.38). Catalysed by malate dehydrogenase (oxaloacetate-decarboxylating): me2 (102685176).
(6) Pyruvate <=> L-Alanine. L-Alanine + 2-Oxoglutarate <=> Pyruvate + L-Glutamate (R00258, EC 2.6.1.2). Catalysed by alanine transaminase: gpt2 (102682267), 102692017, 102697165.
(7) L-Alanine <=> Pyruvate. Reaction R00258 (gpt2, 102692017, 102697165), as in step 6 of module M00171.
(8) Pyruvate => Phosphoenolpyruvate. Reaction R00206. No gene is listed for this step.

## Glycine cleavage system (module M00621, partly present)
(1) Glycine + Lipoylprotein <=> [Protein]-S8-aminomethyldihydrolipoyllysine + CO2 (R03425, EC 1.4.4.2). Catalysed by glycine cleavage system P protein (glycine dehydrogenase): gldc.
(2) [Protein]-S8-aminomethyldihydrolipoyllysine + Tetrahydrofolate => Dihydrolipoylprotein + 5,10-Methylenetetrahydrofolate + Ammonia. Reaction R04125. No gene is listed for this step.
(3) Dihydrolipoylprotein => Lipoylprotein. Dihydrolipoylprotein + NAD+ <=> Lipoylprotein + NADH + H+ (R03815, EC 1.8.1.4). Catalysed by dihydrolipoyl dehydrogenase: dldh.
(4) From the substrate of step 2: Glycine + Tetrahydrofolate => Ammonia + 5,10-Methylenetetrahydrofolate. Reaction R01221 (gldc, dldh, gcshb), as in step 10 of module M00532.

## Further reactions
* Crotonoyl-CoA <=> (S)-3-Hydroxybutanoyl-CoA. (S)-3-Hydroxybutanoyl-CoA <=> Crotonoyl-CoA + H2O (R03026, EC 4.2.1.17). Catalysed by enoyl-CoA hydratase: echs1.
* Acetoacetyl-CoA <=> Acetyl-CoA. 2 Acetyl-CoA <=> CoA + Acetoacetyl-CoA (R00238, EC 2.3.1.9). Catalysed by acetyl-CoA C-acetyltransferase: acat2 (102693932).
* (2S)-Ethylmalonyl-CoA <=> (2R)-Ethylmalonyl-CoA (R09979, EC 5.1.99.1). Catalysed by methylmalonyl-CoA/ethylmalonyl-CoA epimerase: mcee.
* Acetate => Acetyl-CoA. ATP + Acetate + CoA <=> AMP + Diphosphate + Acetyl-CoA (R00235, EC 6.2.1.1). Catalysed by acetyl-CoA synthetase: acss2 (102682535), acss2l (102683598), acss1 (102684282), 102690807.
* Glycerone => Glycerone phosphate. ATP + Glycerone <=> ADP + Glycerone phosphate (R01011, EC 2.7.1.29). Catalysed by triose/dihydroxyacetone kinase / FAD-AMP lyase (cyclizing): tkfc (102690531).
* (S)-Malate <=> Pyruvate + CO2. (S)-Malate + NADP+ <=> Pyruvate + CO2 + NADPH + H+ (R00216, EC 1.1.1.40). Catalysed by malate dehydrogenase (oxaloacetate-decarboxylating)(NADP+): me1 (102683090), me3 (102685887).
* D-Ribose 5-phosphate <=> 5-Phospho-alpha-D-ribose 1-diphosphate. ATP + D-Ribose 5-phosphate <=> AMP + 5-Phospho-alpha-D-ribose 1-diphosphate (R01049, EC 2.7.6.1). Catalysed by ribose-phosphate pyrophosphokinase: prps1b (102685740), prps2 (102699164).
* 2-Oxoglutarate <=> L-Glutamate. L-Glutamate + NADP+ + H2O <=> 2-Oxoglutarate + Ammonia + NADPH + H+ (R00248, EC 1.4.1.3). Catalysed by glutamate dehydrogenase (NAD(P)+): glud1a (102690736).
* Pyruvate => Acetyl-CoA. Pyruvate + CoA + NAD+ <=> Acetyl-CoA + CO2 + NADH + H+ (R00209, EC 1.2.1.104). Catalysed by pyruvate dehydrogenase E1 component subunit alpha: pdha1a (102697348); pyruvate dehydrogenase E1 component subunit beta: pdhb (102692748); dihydrolipoyl dehydrogenase: dldh; pyruvate dehydrogenase E2 component (dihydrolipoyllysine-residue acetyltransferase): dlat (102689355).
* Butanoyl-CoA => Crotonoyl-CoA. Butanoyl-CoA + FAD <=> FADH2 + Crotonoyl-CoA (R01175, EC 1.3.3.6, 1.3.8.1). Catalysed by acyl-CoA oxidase: acox3, acox1; butyryl-CoA dehydrogenase: acads.
* 2-Oxoglutarate => Succinyl-CoA. 2-Oxoglutarate + CoA + NAD+ <=> Succinyl-CoA + CO2 + NADH + H+ (R08549, EC 1.2.1.105). Catalysed by 2-oxoglutarate dehydrogenase E1 component: ogdhb; dihydrolipoyl dehydrogenase: dldh; 2-oxoglutarate dehydrogenase E2 component (dihydrolipoamide succinyltransferase): dlst.
* alpha-D-Glucose 6-phosphate <=> beta-D-Fructose 6-phosphate (R02740, EC 5.3.1.9). Catalysed by glucose-6-phosphate isomerase: gpib.
* L-Serine => Ammonia + Pyruvate. L-Serine <=> Pyruvate + Ammonia (R00220, EC 4.3.1.17, 4.3.1.19). Catalysed by threonine dehydratase: 102689387; L-serine/L-threonine ammonia-lyase: sds (102698247), sdsl (102698451).
* Ammonia => Carbamoyl phosphate. 2 ATP + Ammonia + CO2 + H2O <=> 2 ADP + Orthophosphate + Carbamoyl phosphate (R00149, EC 6.3.4.16). Catalysed by carbamoyl-phosphate synthase (ammonia): cps1 (102687173).
* D-Gluconic acid => 6-Phospho-D-gluconate. ATP + D-Gluconic acid <=> ADP + 6-Phospho-D-gluconate (R01737, EC 2.7.1.12). Catalysed by gluconokinase: idnk (102682693).
* Formaldehyde => Formate. S-Formylglutathione + H2O <=> Formate + Glutathione (R00527, EC 3.1.2.12). Catalysed by S-formylglutathione hydrolase: esd (102689138).
* Formaldehyde => Formate. S-(Hydroxymethyl)glutathione + NAD+ <=> S-Formylglutathione + NADH + H+ (R06983, EC 1.1.1.284). Catalysed by S-(hydroxymethyl)glutathione dehydrogenase / alcohol dehydrogenase: 102685513, 102690327, 102695719, 102696963.
* D-Glucono-1,5-lactone => D-Gluconic acid. D-Glucono-1,5-lactone + H2O <=> D-Gluconic acid (R01519, EC 3.1.1.17). Catalysed by gluconolactonase: rgn (102692913).

## Modules complete in this genome
* Serine biosynthesis, glycerate-3P => serine (M00020)
* Citrate cycle, first carbon oxidation, oxaloacetate => 2-oxoglutarate (M00010)
* Citrate cycle, second carbon oxidation, 2-oxoglutarate => oxaloacetate (M00011)
* Glycolysis, core module involving three-carbon compounds (M00002)
* Pentose phosphate pathway (Pentose phosphate cycle) (M00004)
* PRPP biosynthesis, ribose-5P => PRPP (M00005)
* Pentose phosphate pathway, oxidative phase, glucose-6P => ribulose-5P (M00006)
* Glycolysis (Embden-Meyerhof pathway), glucose => pyruvate (M00001)
* Pentose phosphate pathway, non-oxidative phase, fructose-6P => ribose-5P (M00007)
* Citrate cycle (TCA cycle, Krebs cycle) (M00009)
* Propanoyl-CoA metabolism, propanoyl-CoA => succinyl-CoA (M00741)
* Pyruvate oxidation, pyruvate => acetyl-CoA (M00307)
